Roseibacterium-elongatum (paromita98/RECONSTRUCTION-OF-GENOME-SCALE-METABOLIC-MODEL): methylaspartate cycle
Organism: Roseicyclus elongatus
33 reactions and 18 genes.

1. L-Glutamate:NAD+ oxidoreductase (deaminating), EC 1.4.1.2
   H2O + NAD + L-Glutamate <-> H+ + NH3 + NADH + 2-Oxoglutarate  (cytosol)

2. (S)-malate:NAD+ oxidoreductase, EC 1.1.1.37
   NAD + L-Malate <-> H+ + NADH + Oxaloacetate  (cytosol)
   Genes: NZ_CP004372_1_1667996_1668865

3. acetyl-CoA:oxaloacetate C-acetyltransferase (thioester-hydrolysing), EC 2.3.3.3, 2.3.3.16, 2.3.3.1, 4.1.3.7
   H2O + Acetyl-CoA + Oxaloacetate -> H+ + CoA + Citrate  (cytosol)

4. citrate hydroxymutase, EC 4.2.1.3, 4.2.1.4
   Citrate <-> Isocitrate  (cytosol)
   Genes: NZ_CP004372_1_2058122_2060854

5. Isocitrate:NADP+ oxidoreductase (decarboxylating), EC 1.1.1.42
   NADP + Isocitrate -> CO2 + 2-Oxoglutarate + NADPH  (cytosol)
   Genes: NZ_CP004372_1_1332701_1330527

6. Isocitrate:NADP+ oxidoreductase (decarboxylating), EC 1.1.1.42
   NADP + Isocitrate <-> H+ + NADPH + Oxalosuccinate  (cytosol)
   Genes: NZ_CP004372_1_1332701_1330527

7. oxalosuccinate carboxy-lyase (2-oxoglutarate-forming), EC 1.1.1.42
   H+ + Oxalosuccinate -> CO2 + 2-Oxoglutarate  (cytosol)
   Genes: NZ_CP004372_1_1332701_1330527

8. Isocitrate:NADP+ oxidoreductase, EC 1.1.1.42
   NADP + D-threo-Isocitric acid <-> H+ + NADPH + Oxalosuccinate  (cytosol)
   Genes: NZ_CP004372_1_1332701_1330527

9. Isocitrate:NADP+ oxidoreductase, EC 1.1.1.42
   NADP + D-erythro-Isocitric acid <-> H+ + NADPH + Oxalosuccinate  (cytosol)
   Genes: NZ_CP004372_1_1332701_1330527

10. isocitrate hydro-lyase (cis-aconitate-forming), EC 4.2.1.3, 4.2.1.4
   Isocitrate <-> H2O + cis-Aconitate  (cytosol)
   Genes: NZ_CP004372_1_2058122_2060854

11. citrate hydro-lyase (cis-aconitate-forming), EC 4.2.1.3, 4.2.1.4
   Citrate <-> H2O + cis-Aconitate  (cytosol)
   Genes: NZ_CP004372_1_2058122_2060854

12. isocitrate hydro-lyase (cis-aconitate-forming), EC 4.2.1.3, 4.2.1.4
   D-threo-Isocitric acid <-> H2O + cis-Aconitate  (cytosol)
   Genes: NZ_CP004372_1_2058122_2060854

13. isocitrate hydro-lyase (cis-aconitate-forming), EC 4.2.1.3, 4.2.1.4
   D-erythro-Isocitric acid <-> H2O + cis-Aconitate  (cytosol)
   Genes: NZ_CP004372_1_2058122_2060854

14. citrate hydroxymutase, EC 4.2.1.3, 4.2.1.4
   Citrate <-> D-threo-Isocitric acid  (cytosol)
   Genes: NZ_CP004372_1_2058122_2060854

15. Isocitrate:NADP+ oxidoreductase (decarboxylating), EC 1.1.1.42
   NADP + D-threo-Isocitric acid -> CO2 + 2-Oxoglutarate + NADPH  (cytosol)
   Genes: NZ_CP004372_1_1332701_1330527

16. citrate hydroxymutase, EC 4.2.1.3, 4.2.1.4
   Citrate <-> D-erythro-Isocitric acid  (cytosol)
   Genes: NZ_CP004372_1_2058122_2060854

17. Isocitrate:NADP+ oxidoreductase (decarboxylating), EC 1.1.1.42
   NADP + D-erythro-Isocitric acid -> CO2 + 2-Oxoglutarate + NADPH  (cytosol)
   Genes: NZ_CP004372_1_1332701_1330527

18. (3S)-3-carboxy-3-hydroxypropanoyl-CoA glyoxylate-lyase (acetyl-CoA-forming), EC 4.1.3.24
   Malyl-CoA <-> Glyoxalate + Acetyl-CoA  (cytosol)
   Genes: NZ_CP004372_1_1438303_1439256 or NZ_CP004372_1_2181912_2182844

19. L-erythro-3-Methylmalyl-CoA glyoxylate-lyase (propanoyl-CoA-forming), EC 4.1.3.24
   H+ + Glyoxalate + Propionyl-CoA <-> L-erythro-3-Methylmalyl-CoA  (cytosol)
   Genes: NZ_CP004372_1_1438303_1439256 or NZ_CP004372_1_2181912_2182844

20. rxn03440, EC 4.2.1.148
   L-erythro-3-Methylmalyl-CoA <-> H2O + Mesaconyl-CoA  (cytosol)
   Genes: NZ_CP004372_1_1665724_1664702

21. (R)-Methylmalonyl-CoA CoA-carbonylmutase, EC 5.4.99.2
   L-methylmalonyl-CoA <-> Succinyl-CoA  (cytosol)
   Genes: NZ_CP004372_1_265444_263324

22. Succinate:CoA ligase (ADP-forming), EC 6.2.1.5
   ATP + CoA + Succinate <-> Phosphate + ADP + Succinyl-CoA  (cytosol)
   Genes: (NZ_CP004372_1_1671487_1672677 or NZ_CP004372_1_2182905_2184026) and (NZ_CP004372_1_1672686_1673549 or NZ_CP004372_1_2184096_2184971)

23. (S)-malate hydro-lyase (fumarate-forming), EC 4.2.1.2
   L-Malate <-> H2O + Fumarate  (cytosol)
   Genes: NZ_CP004372_1_2637784_2636411

24. fumarate reductase, EC 1.3.5.1
   Fumarate + Menaquinol 8 -> Succinate + Menaquinone 8  (cytosol)
   Genes: NZ_CP004372_1_1661608_1660919

25. fumarate reductase complex (i.e. FRD, involved in anaerobic respiration, repressed in aerobic respiration), EC 1.3.5.1
   Succinate + Ubiquinone-8 -> Fumarate + Ubiquinol-8  (cytosol)
   Genes: NZ_CP004372_1_1661608_1660919 or NZ_CP004372_1_1663525_1661729

26. fumarate reductase, EC 1.3.5.1
   Fumarate + 2-Demethylmenaquinol 8 -> Succinate + 2-Demethylmenaquinone 8  (cytosol)
   Genes: NZ_CP004372_1_1661608_1660919

27. Succinic dehydrogenase, EC 1.3.5.1
   Succinate + Ubiquinone-6 -> Fumarate + Ubiquinol-6  (cytosol)
   Genes: NZ_CP004372_1_1661608_1660919 or NZ_CP004372_1_1663525_1661729

28. succinate dehydrogenase (menaquinol 7:0 proton), EC 1.3.5.1
   Fumarate [cytosol] + mql7 [extracellular space] <-> Succinate [cytosol] + Menaquinone 7 [extracellular space]
   Genes: NZ_CP004372_1_1661608_1660919

29. succinate dehydrogenase (methylmenaquinol 7: 0proton), EC 1.3.5.1
   Fumarate [cytosol] + methymenaquinol 7 [extracellular space] -> Succinate [cytosol] + methylmenaquinone 7 [extracellular space]
   Genes: NZ_CP004372_1_1661608_1660919

30. Propanoyl-CoA:carbon-dioxide ligase (ADP-forming), EC 6.4.1.3
   ATP + H2CO3 + Propionyl-CoA -> Phosphate + H+ + ADP + D-methylmalonyl-CoA  (cytosol)
   Genes: (NZ_CP004372_1_184036_182570 or NZ_CP004372_1_273553_272018) and NZ_CP004372_1_268744_267011

31. Methylmalonyl-CoA epimerase, EC 5.1.99.1
   L-methylmalonyl-CoA <-> D-methylmalonyl-CoA  (cytosol)
   Genes: NZ_CP004372_1_72079_71678

32. Itaconate:CoA ligase (ADP-forming), EC 6.2.1.5
   H+ + ATP + CoA + Itaconate <-> Phosphate + ADP + Itaconyl-CoA  (cytosol)
   Genes: (NZ_CP004372_1_1671487_1672677 or NZ_CP004372_1_2182905_2184026) and (NZ_CP004372_1_1672686_1673549 or NZ_CP004372_1_2184096_2184971)

33. butanoyl-CoA:carbon-dioxide ligase (ADP-forming), EC 6.4.1.3
   4 H+ + ATP + H2CO3 + Butyryl-CoA -> Phosphate + ADP + Ethylmalonyl-CoA  (cytosol)
   Genes: (NZ_CP004372_1_184036_182570 or NZ_CP004372_1_273553_272018) and NZ_CP004372_1_268744_267011

Genes: NZ_CP004372_1_1332701_1330527, NZ_CP004372_1_1667996_1668865, NZ_CP004372_1_1671487_1672677, NZ_CP004372_1_2182905_2184026, NZ_CP004372_1_1672686_1673549, NZ_CP004372_1_2184096_2184971, NZ_CP004372_1_1438303_1439256, NZ_CP004372_1_2181912_2182844, NZ_CP004372_1_265444_263324, NZ_CP004372_1_2637784_2636411, NZ_CP004372_1_2058122_2060854, NZ_CP004372_1_184036_182570, NZ_CP004372_1_273553_272018, NZ_CP004372_1_268744_267011, NZ_CP004372_1_72079_71678, NZ_CP004372_1_1665724_1664702, NZ_CP004372_1_1661608_1660919, NZ_CP004372_1_1663525_1661729